beta-Lactam resistance - Citrobacter sp. XT1-2-2
KEGG pathway cix01501
Organism: Citrobacter sp. XT1-2-2 (Prokaryotes > Bacteria > Enterobacteria > Citrobacter)
Projected from a reference pathway through KEGG orthologs, so not all of it need apply to this organism.
Only part of this genome's gene assignments is listed here.
Class: Human Diseases > Drug resistance: antimicrobial

Interactions and regulation (reference wiring, genes placed by orthology):
- UDPMurNAc(oyl-L-Ala-D-gamma-Glu-L-Lys-D-Ala-D-Ala) inhibits ampR.
- ompF activates beta-Lactam antibiotics.
- beta-Lactam antibiotics inhibits mrcA, mrdA, ftsI and the complex of acrB + acrA + tolC/mdtQ.
- beta-Lactam antibiotics indirectly activates ampG and oppA group (oppA, mppA, oppB, oppC, oppD, oppF, M4I31_14805 [oppA]).
- oppA group indirectly activates nagZ.
- ampG indirectly activates nagZ.
- nagZ indirectly inhibits ampR.
- blaCMY inhibits beta-Lactam antibiotics.

Genes:
- nagZ (M4I31_14030): beta-N-acetylhexosaminidase [K01207; EC 3.2.1.52]
- acrA (M4I31_17570): membrane fusion protein, multidrug efflux system [K03585]
- ftsI (M4I31_10065): peptidoglycan glycosyltransferase FtsI [K03587; EC 3.4.16.4]
- ftsI (M4I31_19740): peptidoglycan glycosyltransferase FtsI [K03587; EC 3.4.16.4]
- mrcA (M4I31_01690): peptidoglycan glycosyltransferase\/peptidoglycan DD-transpeptidase MrcA [K05366; EC 2.4.99.28, 3.4.16.4]
- mrdA (M4I31_09795): penicillin-binding protein 2 [K05515; EC 3.4.16.4]
- mrdA (M4I31_16400): peptidoglycan DD-transpeptidase MrdA [K05515; EC 3.4.16.4]
- ampG (M4I31_17755): MFS transporter, PAT family, beta-lactamase induction signal transducer AmpG [K08218]
- ompF (M4I31_15025): outer membrane pore protein F [K09476]
- oppF (M4I31_10585): murein tripeptide/oligopeptide ABC transporter ATP-binding protein OppF [K10823]
- tolC (M4I31_03585): outer membrane protein [K12340]
- oppA (M4I31_10565): oligopeptide ABC transporter substrate-binding protein OppA [K15580]
- mppA (M4I31_11000): murein tripeptide ABC transporter substrate-binding protein MppA [K15580]
- M4I31_14805: ABC transporter substrate-binding protein [K15580]
- oppB (M4I31_10570): oligopeptide ABC transporter permease OppB [K15581]
- oppC (M4I31_10575): oligopeptide ABC transporter permease OppC [K15582]
- oppD (M4I31_10580): murein tripeptide/oligopeptide ABC transporter ATP-binding protein OppD [K15583]
- ampR (M4I31_21535): LysR family transcriptional regulator, regulator of gene expression of beta-lactamase [K17850]
- acrB (M4I31_17575): efflux RND transporter permease AcrB [K18138]
- mdtQ (M4I31_08325): outer membrane protein, multidrug efflux system [K18139]
- blaCMY (M4I31_21540): CMY-2 family class C beta-lactamase [K19096; EC 3.5.2.6]
